SRR9206143.asm1 (Gibbons-Lab/2021_microbiome_course_data): Transport, Inner Membrane (part 1 of 2)
Organism: an organism or community that the file does not name
220 reactions and 80 genes.
The model file names no subsystems; reactions are grouped by the subsystem or pathway that their identifiers have in BiGG, VMH, KEGG or MetaCyc, so a group may be only a fragment of its pathway.

1. 1,2 diacylglycerol transport via flipping (periplasm to cytoplasm, n-C12:0)
   1,2-Diacyl-sn-glycerol (didodecanoyl, n-C12:0) [periplasm] -> 1,2-Diacyl-sn-glycerol (didodecanoyl, n-C12:0) [cytosol]

2. 1,2 diacylglycerol transport via flipping (periplasm to cytoplasm, n-C14:0)
   1,2-Diacyl-sn-glycerol (ditetradecanoyl, n-C14:0) [periplasm] -> 1,2-Diacyl-sn-glycerol (ditetradecanoyl, n-C14:0) [cytosol]

3. 1,2 diacylglycerol transport via flipping (periplasm to cytoplasm, n-C14:1)
   1,2-Diacyl-sn-glycerol (ditetradec-7-enoyl, n-C14:1) [periplasm] -> 1,2-Diacyl-sn-glycerol (ditetradec-7-enoyl, n-C14:1) [cytosol]

4. 1,2 diacylglycerol transport via flipping (periplasm to cytoplasm, n-C16:0)
   1,2-Diacyl-sn-glycerol (dihexadecanoyl, n-C16:0) [periplasm] -> 1,2-Diacyl-sn-glycerol (dihexadecanoyl, n-C16:0) [cytosol]

5. 1,2 diacylglycerol transport via flipping (periplasm to cytoplasm, n-C16:1)
   1,2-Diacyl-sn-glycerol (dihexadec-9-enoyl, n-C16:1) [periplasm] -> 1,2-Diacyl-sn-glycerol (dihexadec-9-enoyl, n-C16:1) [cytosol]

6. 1,2 diacylglycerol transport via flipping (periplasm to cytoplasm, n-C18:0)
   1,2-Diacyl-sn-glycerol (dioctadecanoyl, n-C18:0) [periplasm] -> 1,2-Diacyl-sn-glycerol (dioctadecanoyl, n-C18:0) [cytosol]

7. 1,2 diacylglycerol transport via flipping (periplasm to cytoplasm, n-C18:1)
   1,2-Diacyl-sn-glycerol (dioctadec-11-enoyl, n-C18:1) [periplasm] -> 1,2-Diacyl-sn-glycerol (dioctadec-11-enoyl, n-C18:1) [cytosol]

8. (R)-Propane-1,2-diol facilitated transport (periplasm)
   (R)-Propane-1,2-diol [periplasm] <-> (R)-Propane-1,2-diol [cytosol]
   Genes: k141_22_45

9. (S)-Propane-1,2-diol facilitated transport (periplasm)
   (S)-Propane-1,2-diol [periplasm] <-> (S)-Propane-1,2-diol [cytosol]
   Genes: k141_22_45

10. 2 5 diketo D gluconate transport via proton symport  reversible  periplasm
   2,5-diketo-D-gluconate [periplasm] + H+ [periplasm] -> 2,5-diketo-D-gluconate [cytosol] + H+ [cytosol]

11. 2-Acyl-sn-glycero-3-phosphoethanolamine (n-C12:0) transporter via facilitated diffusion (periplasm)
   2-Acyl-sn-glycero-3-phosphoethanolamine (n-C12:0) [periplasm] -> 2-Acyl-sn-glycero-3-phosphoethanolamine (n-C12:0) [cytosol]

12. 2-Acyl-sn-glycero-3-phosphoethanolamine (n-C14:0) transporter via facilitated diffusion (periplasm)
   2-Acyl-sn-glycero-3-phosphoethanolamine (n-C14:0) [periplasm] -> 2-Acyl-sn-glycero-3-phosphoethanolamine (n-C14:0) [cytosol]

13. 2-Acyl-sn-glycero-3-phosphoethanolamine (n-C14:1) transporter via facilitated diffusion (periplasm)
   2-Acyl-sn-glycero-3-phosphoethanolamine (n-C14:1) [periplasm] -> 2-Acyl-sn-glycero-3-phosphoethanolamine (n-C14:1) [cytosol]

14. 2-Acyl-sn-glycero-3-phosphoethanolamine (n-C16:1) transporter via facilitated diffusion (periplasm)
   2-Acyl-sn-glycero-3-phosphoethanolamine (n-C16:1) [periplasm] -> 2-Acyl-sn-glycero-3-phosphoethanolamine (n-C16:1) [cytosol]

15. 2-Acyl-sn-glycero-3-phosphoethanolamine (n-C18:0) transporter via facilitated diffusion (periplasm)
   2-Acyl-sn-glycero-3-phosphoethanolamine (n-C18:0) [periplasm] -> 2-Acyl-sn-glycero-3-phosphoethanolamine (n-C18:0) [cytosol]

16. 2-Acyl-sn-glycero-3-phosphoethanolamine (n-C18:1) transporter via facilitated diffusion (periplasm)
   2-Acyl-sn-glycero-3-phosphoethanolamine (n-C18:1) [periplasm] -> 2-Acyl-sn-glycero-3-phosphoethanolamine (n-C18:1) [cytosol]

17. 2-Acyl-sn-glycero-3-phosphoglycerol (n-C12:0) transporter via facilitated diffusion (periplasm)
   2-Acyl-sn-glycero-3-phosphoglycerol (n-C12:0) [periplasm] -> 2-Acyl-sn-glycero-3-phosphoglycerol (n-C12:0) [cytosol]

18. 2-Acyl-sn-glycero-3-phosphoglycerol (n-C14:1) transporter via facilitated diffusion (periplasm)
   2-Acyl-sn-glycero-3-phosphoglycerol (n-C14:1) [periplasm] -> 2-Acyl-sn-glycero-3-phosphoglycerol (n-C14:1) [cytosol]

19. 2-Acyl-sn-glycero-3-phosphoglycerol (n-C16:0) transporter via facilitated diffusion (periplasm)
   2-Acyl-sn-glycero-3-phosphoglycerol (n-C16:0) [periplasm] -> 2-Acyl-sn-glycero-3-phosphoglycerol (n-C16:0) [cytosol]

20. 2-Acyl-sn-glycero-3-phosphoglycerol (n-C16:1) transporter via facilitated diffusion (periplasm)
   2-Acyl-sn-glycero-3-phosphoglycerol (n-C16:1) [periplasm] -> 2-Acyl-sn-glycero-3-phosphoglycerol (n-C16:1) [cytosol]

21. 2-Acyl-sn-glycero-3-phosphoglycerol (n-C18:1) transporter via facilitated diffusion (periplasm)
   2-Acyl-sn-glycero-3-phosphoglycerol (n-C18:1) [periplasm] -> 2-Acyl-sn-glycero-3-phosphoglycerol (n-C18:1) [cytosol]

22. 4 Oxopentanoate transport via Na symport
   4 Oxopentanoate [periplasm] + Sodium [periplasm] -> 4 Oxopentanoate [cytosol] + Sodium [cytosol]

23. N-Acetyl-D-glucosamine transport via PEP:Pyr PTS  (periplasm)
   N-Acetyl-D-glucosamine [periplasm] + Phosphoenolpyruvate [cytosol] -> N-Acetyl-D-glucosamine 6-phosphate [cytosol] + Pyruvate [cytosol]
   Genes: k141_137_17

24. Adenine transport via proton symport (reversible) (periplasm)
   Adenine [periplasm] + H+ [periplasm] -> Adenine [cytosol] + H+ [cytosol]
   Genes: k141_86_9

25. Adenosine transport in via proton symport (periplasm)
   Adenosine [periplasm] + H+ [periplasm] -> Adenosine [cytosol] + H+ [cytosol]
   Genes: k141_46_65

26. AEP transport via ABC system periplasm
   2-Aminoethylphosphonate [periplasm] + ATP [cytosol] + H2O [cytosol] -> 2-Aminoethylphosphonate [cytosol] + ADP [cytosol] + H+ [cytosol] + Phosphate [cytosol]
   Genes: k141_10_13

27. D-alanyl-D-alanine (DalaDala) transport via ABC system (periplasm)
   D-Alanyl-D-alanine [periplasm] + ATP [cytosol] + H2O [cytosol] -> ADP [cytosol] + D-Alanyl-D-alanine [cytosol] + H+ [cytosol] + Phosphate [cytosol]
   Genes: k141_10_13

28. L-alanine transport via ABC system (periplasm)
   L-Alanine [periplasm] + ATP [cytosol] + H2O [cytosol] -> ADP [cytosol] + L-Alanine [cytosol] + H+ [cytosol] + Phosphate [cytosol]
   Genes: k141_116_6 or k141_76_115 or (k141_116_6 and k141_140_28)

29. L-alanine transport in via proton symport (periplasm)
   L-Alanine [periplasm] + H+ [periplasm] -> L-Alanine [cytosol] + H+ [cytosol]
   Genes: k141_42_32

30. L-alanine transport in via sodium symport (periplasm)
   L-Alanine [periplasm] + Sodium [periplasm] -> L-Alanine [cytosol] + Sodium [cytosol]
   Genes: k141_86_6

31. Ampicilin transport  periplasm
   Ampicillin [periplasm] -> Ampicillin [cytosol]

32. L-arginine transport via ABC system (periplasm), EC 3.6.3.21
   L-Arginine [periplasm] + ATP [cytosol] + H2O [cytosol] -> ADP [cytosol] + L-Arginine [cytosol] + H+ [cytosol] + Phosphate [cytosol]
   Genes: k141_92_37

33. L-aspartate transport via ABC system (periplasm), EC 3.6.3.21
   L-Aspartate [periplasm] + ATP [cytosol] + H2O [cytosol] -> ADP [cytosol] + L-Aspartate [cytosol] + H+ [cytosol] + Phosphate [cytosol]
   Genes: k141_116_8 or k141_73_23 or k141_92_37

34. L-aspartate uptake via facillitated diffusion
   L-Aspartate [periplasm] <-> L-Aspartate [cytosol]
   Genes: k141_127_59

35. Succinate:aspartate antiporter (periplasm)
   L-Aspartate [periplasm] + Succinate [cytosol] <-> L-Aspartate [cytosol] + Succinate [periplasm]
   Genes: k141_118_88

36. Succinate transport via diffusion in (periplasm)
   Succinate [periplasm] <-> Succinate [cytosol]
   Genes: k141_127_59

37. Succinate:fumarate antiporter (periplasm)
   Fumarate [periplasm] + Succinate [cytosol] <-> Fumarate [cytosol] + Succinate [periplasm]
   Genes: k141_118_88

38. Fumarate transport via diffusion in (periplasm)
   Fumarate [periplasm] <-> Fumarate [cytosol]
   Genes: k141_127_59

39. Succintate transport via proton symport (3 H) (periplasm)
   3 H+ [periplasm] + Succinate [periplasm] -> 3 H+ [cytosol] + Succinate [cytosol]
   Genes: k141_118_88

40. Succinate:malate antiporter (periplasm)
   L-Malate [periplasm] + Succinate [cytosol] <-> L-Malate [cytosol] + Succinate [periplasm]
   Genes: k141_118_88

41. Succinate:D-tartrate antiporter (periplasm)
   Succinate [cytosol] + D-tartrate [periplasm] <-> Succinate [periplasm] + D-tartrate [cytosol]
   Genes: k141_118_88

42. D Tartrate facilitated transport periplasm
   D-tartrate [periplasm] <-> D-tartrate [cytosol]
   Genes: k141_140_76

43. L-asparate transport via proton symport (3 H) (periplasm)
   L-Aspartate [periplasm] + 3 H+ [periplasm] -> L-Aspartate [cytosol] + 3 H+ [cytosol]
   Genes: k141_118_88

44. L-aspartate transport in via proton symport (periplasm)
   L-Aspartate [periplasm] + H+ [periplasm] -> L-Aspartate [cytosol] + H+ [cytosol]
   Genes: k141_76_85

45. Bicarbonate transport via ABC system (periplasm)
   ATP [cytosol] + H2O [cytosol] + Bicarbonate [periplasm] -> ADP [cytosol] + H+ [cytosol] + Bicarbonate [cytosol] + Phosphate [cytosol]
   Genes: k141_97_3

46. Calcium transport via ABC system (periplasm), EC 3.6.3.8
   ATP [cytosol] + Calcium [periplasm] + H2O [cytosol] -> ADP [cytosol] + Calcium [cytosol] + H+ [cytosol] + Phosphate [cytosol]
   Genes: k141_18_24

47. L-Cysteinylglycine (Cys-Gly) transport via ABC system (periplasm)
   ATP [cytosol] + Cys Gly [periplasm] + H2O [cytosol] -> ADP [cytosol] + Cys Gly [cytosol] + H+ [cytosol] + Phosphate [cytosol]
   Genes: k141_10_13

48. Choline transport via ABC system (periplasm)
   ATP [cytosol] + Choline [periplasm] + H2O [cytosol] -> ADP [cytosol] + Choline [cytosol] + H+ [cytosol] + Phosphate [cytosol]
   Genes: k141_119_241 or (k141_119_240 and k141_119_241)

49. Chloramphenicol transport via diffusion  periplasm to cytosol
   Chloramphenicol [periplasm] -> Chloramphenicol [cytosol]

50. CO2 transporter via diffusion (periplasm)
   CO2 [periplasm] <-> CO2 [cytosol]
   Genes: none (spontaneous)

51. L-carnitine transport via ABC system (periplasm)
   ATP [cytosol] + L-Carnitine [periplasm] + H2O [cytosol] -> ADP [cytosol] + L-Carnitine [cytosol] + H+ [cytosol] + Phosphate [cytosol]
   Genes: k141_119_241 or (k141_119_240 and k141_119_241)

52. Crotonobetaine transport via ABC system (periplasm)
   ATP [cytosol] + Crotonobetaine [periplasm] + H2O [cytosol] -> ADP [cytosol] + Crotonobetaine [cytosol] + H+ [cytosol] + Phosphate [cytosol]
   Genes: k141_119_240 and k141_119_241

53. Cronobetaine outward transport (H+ antiport)
   Crotonobetaine [periplasm] + H+ [periplasm] <-> Crotonobetaine [cytosol] + H+ [cytosol]

54. Copper transport via ABC system (periplasm), EC 3.6.3.4
   ATP [cytosol] + Copper [periplasm] + H2O [cytosol] -> ADP [cytosol] + Copper [cytosol] + H+ [cytosol] + Phosphate [cytosol]
   Genes: k141_70_90 or k141_77_42

55. Cytidine transport in via proton symport (periplasm)
   Cytidine [periplasm] + H+ [periplasm] -> Cytidine [cytosol] + H+ [cytosol]
   Genes: k141_46_65

56. Co transport via diffusion (periplasm to cytosol)
   Carbon monoxide [periplasm] <-> Carbon monoxide [cytosol]
   Genes: none (spontaneous)

57. Deoxyadenosine transport in via proton symport (periplasm)
   Deoxyadenosine [periplasm] + H+ [periplasm] -> Deoxyadenosine [cytosol] + H+ [cytosol]
   Genes: k141_46_65

58. D-alanine transport via ABC peptide transporter
   D-Alanine [periplasm] + ATP [cytosol] + H2O [cytosol] -> ADP [cytosol] + D-Alanine [cytosol] + H+ [cytosol] + Phosphate [cytosol]

59. Deoxycytidine transport in via proton symport (periplasm)
   Deoxycytidine [periplasm] + H+ [periplasm] -> Deoxycytidine [cytosol] + H+ [cytosol]
   Genes: k141_46_65

60. Deoxyguanosine transport in via proton symport (periplasm)
   Deoxyguanosine [periplasm] + H+ [periplasm] -> Deoxyguanosine [cytosol] + H+ [cytosol]
   Genes: k141_46_65

61. Deoxyinosine transport in via proton symport (periplasm)
   Deoxyinosine [periplasm] + H+ [periplasm] -> Deoxyinosine [cytosol] + H+ [cytosol]
   Genes: k141_46_65

62. Deoxy D ribose transport via proton symport periplasm
   Deoxyribose [periplasm] + H+ [periplasm] -> Deoxyribose [cytosol] + H+ [cytosol]
   Genes: k141_140_155

63. Deoxyuridine transport in via proton symport (periplasm)
   Deoxyuridine [periplasm] + H+ [periplasm] -> Deoxyuridine [cytosol] + H+ [cytosol]
   Genes: k141_46_65

64. 1-deoxy-d-xyluose transport
   1-deoxy-D-xylulose [periplasm] + H+ [periplasm] -> 1-deoxy-D-xylulose [cytosol] + H+ [cytosol]

65. D-lactate transport via proton symport (periplasm)
   H+ [periplasm] + D-Lactate [periplasm] -> H+ [cytosol] + D-Lactate [cytosol]
   Genes: k141_73_105

66. Fatty-acid--CoA ligase (butanoate transport via vectoral Co-A coupling)
   ATP [cytosol] + Butyrate (n-C4:0) [periplasm] + CoA [cytosol] + H+ [periplasm] -> AMP [cytosol] + Butanoyl-CoA [cytosol] + H+ [cytosol] + Diphosphate [cytosol]
   Genes: k141_22_56

67. Fatty-acid--CoA ligase (isovalerate transport via vectoral Co-A coupling)
   3-Methylbutanoic acid [periplasm] + ATP [cytosol] + CoA [cytosol] + H+ [periplasm] -> AMP [cytosol] + H+ [cytosol] + Isovaleryl-CoA [cytosol] + Diphosphate [cytosol]
   Genes: k141_22_56

68. Fatty-acid--CoA ligase (pentanoate / valerate transport via vectoral Co-A coupling)
   ATP [cytosol] + CoA [cytosol] + H+ [periplasm] + Pentanoate [periplasm] -> AMP [cytosol] + H+ [cytosol] + Diphosphate [cytosol] + Pentanoyl-CoA [cytosol]
   Genes: k141_18_143 or k141_22_56 or k141_53_6

69. Formaldehyde transport via diffusion (periplasm)
   Formaldehyde [periplasm] <-> Formaldehyde [cytosol]
   Genes: none (spontaneous)

70. Iron (III) transport via ABC system (GTP) (periplasm)
   Iron (Fe3+) [periplasm] + GTP [cytosol] + H2O [cytosol] -> Iron (Fe3+) [cytosol] + GDP [cytosol] + H+ [cytosol] + Phosphate [cytosol]
   Genes: k141_119_101

71. Enterochelin transport2 via ABC system periplasm
   ATP [cytosol] + Enterochelin [cytosol] + H2O [cytosol] -> ADP [cytosol] + Enterochelin [periplasm] + H+ [cytosol] + Phosphate [cytosol]
   Genes: k141_65_52

72. Fructose transport via PEP:Pyr PTS (f6p generating) (periplasm)
   D-Fructose [periplasm] + Phosphoenolpyruvate [cytosol] -> D-Fructose 6-phosphate [cytosol] + Pyruvate [cytosol]
   Genes: k141_137_17

73. D-fructose transport via PEP:Pyr PTS (periplasm)
   D-Fructose [periplasm] + Phosphoenolpyruvate [cytosol] -> D-Fructose 1-phosphate [cytosol] + Pyruvate [cytosol]
   Genes: k141_137_17

74. L-fucose transport via proton symport (periplasm)
   L-Fucose [periplasm] + H+ [periplasm] -> L-Fucose [cytosol] + H+ [cytosol]
   Genes: k141_76_14

75. Fumarate transport via proton symport (3 H) (periplasm)
   Fumarate [periplasm] + 3 H+ [periplasm] -> Fumarate [cytosol] + 3 H+ [cytosol]
   Genes: k141_118_88

76. D-galactarte transport via proton symport, reversible (periplasm)
   D-Galactarate [periplasm] + H+ [periplasm] -> D-Galactarate [cytosol] + H+ [cytosol]
   Genes: k141_22_34 or k141_74_13

77. D-galactose transport via ABC system (periplasm), EC 3.6.3.17
   ATP [cytosol] + D-Galactose [periplasm] + H2O [cytosol] -> ADP [cytosol] + D-Galactose [cytosol] + H+ [cytosol] + Phosphate [cytosol]
   Genes: k141_140_28

78. D-galactose transport in via proton symport (periplasm)
   D-Galactose [periplasm] + H+ [periplasm] -> D-Galactose [cytosol] + H+ [cytosol]
   Genes: k141_52_95

79. D-glucose transport via PEP:Pyr PTS (periplasm)
   D-Glucose [periplasm] + Phosphoenolpyruvate [cytosol] -> D-Glucose 6-phosphate [cytosol] + Pyruvate [cytosol]
   Genes: k141_137_17

80. D-glucose transport in via proton symport (periplasm)
   D-Glucose [periplasm] + H+ [periplasm] -> D-Glucose [cytosol] + H+ [cytosol]
   Genes: k141_52_95

81. L-glutamine transport via ABC system (periplasm), EC 3.6.3.21
   ATP [cytosol] + L-Glutamine [periplasm] + H2O [cytosol] -> ADP [cytosol] + L-Glutamine [cytosol] + H+ [cytosol] + Phosphate [cytosol]
   Genes: k141_58_53

82. 4-aminobutyrate/glutamate antiport (periplasm)
   4-Aminobutanoate [cytosol] + L-Glutamate [periplasm] <-> 4-Aminobutanoate [periplasm] + L-Glutamate [cytosol]
   Genes: k141_18_50

83. L-glutamate transport via ABC system (periplasm), EC 3.6.3.21
   ATP [cytosol] + L-Glutamate [periplasm] + H2O [cytosol] -> ADP [cytosol] + L-Glutamate [cytosol] + H+ [cytosol] + Phosphate [cytosol]
   Genes: k141_116_8 or k141_73_23 or k141_92_37

84. L-glutamate transport via proton symport, reversible (periplasm)
   L-Glutamate [periplasm] + H+ [periplasm] -> L-Glutamate [cytosol] + H+ [cytosol]
   Genes: k141_76_85

85. Glyceraldehyde facilitated diffusion (periplasm)
   D-Glyceraldehyde [periplasm] <-> D-Glyceraldehyde [cytosol]
   Genes: k141_22_45 or k141_38_55

86. Glycolate transport via proton symport, reversible (periplasm)
   Glycolate [periplasm] + H+ [periplasm] -> Glycolate [cytosol] + H+ [cytosol]
   Genes: k141_73_105

87. Glycerol transport via channel (periplasm)
   Glycerol [cytosol] <-> Glycerol [periplasm]
   Genes: k141_22_45 or k141_38_55 (can also be spontaneous)

88. Glutathione export via ABC system (cytoplasm to periplasm)
   ATP [cytosol] + Reduced glutathione [cytosol] + H2O [cytosol] -> ADP [cytosol] + Reduced glutathione [periplasm] + H+ [cytosol] + Phosphate [cytosol]
   Genes: k141_115_13 or k141_140_108 or k141_65_52

89. Guanine transport in via proton symport (periplasm)
   Guanine [periplasm] + H+ [periplasm] -> Guanine [cytosol] + H+ [cytosol]
   Genes: k141_86_9

90. Guanine transport via diffusion (periplasm)
   Guanine [periplasm] <-> Guanine [cytosol]
   Genes: k141_86_9

91. H2O transport via diffusion (periplasm)
   H2O [periplasm] <-> H2O [cytosol]
   Genes: k141_22_45 (can also be spontaneous)

92. Hydrogen transport diffusion (periplasm)
   Hydrogen [periplasm] <-> Hydrogen [cytosol]
   Genes: (k141_22_21 and k141_22_23) (can also be spontaneous)

93. Mercury  Hg2  transport via diffusion  periplasm to cytoplasm
   Mercury charged 2 [periplasm] -> Mercury charged 2 [cytosol]

94. L-histidine transport via ABC system (periplasm), EC 3.6.3.21
   ATP [cytosol] + H2O [cytosol] + L-Histidine [periplasm] -> ADP [cytosol] + H+ [cytosol] + L-Histidine [cytosol] + Phosphate [cytosol]
   Genes: k141_76_115 or k141_92_37

95. L-isoleucine transport via ABC system (periplasm)
   ATP [cytosol] + H2O [cytosol] + L-Isoleucine [periplasm] -> ADP [cytosol] + H+ [cytosol] + L-Isoleucine [cytosol] + Phosphate [cytosol]
   Genes: k141_116_6 or k141_92_37 or (k141_116_6 and k141_140_28) or (k141_116_6 and k141_76_115)

96. Indole transport via proton symport, irreversible (periplasm)
   H+ [periplasm] + Indole [periplasm] -> H+ [cytosol] + Indole [cytosol]
   Genes: k141_141_33 or (k141_10_22 and k141_141_33) or (k141_141_33 and k141_75_21)

97. L-alanyl-D-glutamate transport in via proton symport (periplasm)
   L-alanine-D-glutamate [periplasm] + H+ [periplasm] -> L-alanine-D-glutamate [cytosol] + H+ [cytosol]
   Genes: k141_42_32

98. L-alanyl-L-glutamate transport in via proton symport (periplasm)
   L-alanine-L-glutamate [periplasm] + H+ [periplasm] -> L-alanine-L-glutamate [cytosol] + H+ [cytosol]
   Genes: k141_42_32

99. Lactose transport via proton aniport (periplasm)
   H+ [periplasm] + Lactose [cytosol] -> H+ [cytosol] + Lactose [periplasm]
   Genes: k141_8_13

100. L-leucine transport via ABC system (periplasm)
   ATP [cytosol] + H2O [cytosol] + L-Leucine [periplasm] -> ADP [cytosol] + H+ [cytosol] + L-Leucine [cytosol] + Phosphate [cytosol]
   Genes: k141_116_6 or k141_76_115 or k141_92_37 or (k141_116_6 and k141_140_28) or (k141_116_6 and k141_76_115)

101. L-Lyxose transport via proton symport (periplasm)
   H+ [periplasm] + L-Lyxose [periplasm] -> H+ [cytosol] + L-Lyxose [cytosol]
   Genes: k141_18_126

102. L-lactate reversible transport via proton symport (periplasm)
   H+ [periplasm] + L-Lactate [periplasm] -> H+ [cytosol] + L-Lactate [cytosol]
   Genes: k141_73_105

103. Maltohexaose transport via ABC system (periplasm)
   ATP [cytosol] + H2O [cytosol] + Maltohexaose [periplasm] -> ADP [cytosol] + H+ [cytosol] + Maltohexaose [cytosol] + Phosphate [cytosol]
   Genes: k141_128_11 or k141_18_76

104. Maltose transport via ABC system (periplasm), EC 3.6.3.19
   ATP [cytosol] + H2O [cytosol] + Maltose [periplasm] -> ADP [cytosol] + H+ [cytosol] + Maltose [cytosol] + Phosphate [cytosol]
   Genes: k141_128_11 or k141_18_76

105. Maltose transport via PEP:Pyr PTS (periplasm)
   Maltose [periplasm] + Phosphoenolpyruvate [cytosol] -> Maltose 6'-phosphate [cytosol] + Pyruvate [cytosol]
   Genes: k141_137_17

106. Malate transport via proton symport (3 H) (periplasm)
   3 H+ [periplasm] + L-Malate [periplasm] -> 3 H+ [cytosol] + L-Malate [cytosol]
   Genes: k141_118_88

107. D-mannose transport via PEP:Pyr PTS (periplasm)
   D-Mannose [periplasm] + Phosphoenolpyruvate [cytosol] -> D-Mannose 6-phosphate [cytosol] + Pyruvate [cytosol]
   Genes: k141_137_17

108. Methanol reversible transport via diffusion (periplasm)
   Methanol [periplasm] <-> Methanol [cytosol]
   Genes: none (spontaneous)

109. 1-O-methyl-Beta-D-glucuronate transport via proton symport (periplasm)
   H+ [periplasm] + 1-O-methyl-Beta-D-glucuronate [periplasm] -> H+ [cytosol] + 1-O-methyl-Beta-D-glucuronate [cytosol]
   Genes: k141_72_109

110. L-methionine transport via ABC system (periplasm)
   ATP [cytosol] + H2O [cytosol] + L-Methionine [periplasm] -> ADP [cytosol] + H+ [cytosol] + L-Methionine [cytosol] + Phosphate [cytosol]
   Genes: k141_15_84 or k141_92_37 or (k141_140_169 and k141_15_84) or (k141_140_169 and k141_92_37)

111. Magnesium transport in via proton symport (periplasm)
   H+ [periplasm] + Magnesium [periplasm] -> H+ [cytosol] + Magnesium [cytosol]
   Genes: k141_22_118

112. Passive diffusion
   M-Xylene [periplasm] <-> M-Xylene [cytosol]

113. Nitrogen exchange, diffusion (periplasm)
   Nitrogen [periplasm] <-> Nitrogen [cytosol]

114. Ammonia transport out via proton antiport
   H+ [periplasm] + Ammonium [cytosol] -> H+ [cytosol] + Ammonium [periplasm]
   Genes: k141_15_75

115. Nitrate transport via ABC system (periplasm), EC 3.6.3.26
   ATP [cytosol] + H2O [cytosol] + Nitrate [periplasm] -> ADP [cytosol] + H+ [cytosol] + Nitrate [cytosol] + Phosphate [cytosol]
   Genes: k141_97_3

116. Nitrate transport in via proton symport (periplasm)
   H+ [periplasm] + Nitrate [periplasm] -> H+ [cytosol] + Nitrate [cytosol]
   Genes: k141_48_26

117. Phosphatidate transport via ABC system (n-C12:0, periplasm)
   ATP [cytosol] + H2O [cytosol] + 1,2-didodecanoyl-sn-glycerol 3-phosphate [cytosol] -> ADP [cytosol] + H+ [cytosol] + 1,2-didodecanoyl-sn-glycerol 3-phosphate [periplasm] + Phosphate [cytosol]
   Genes: k141_65_52

118. Phosphatidate transport via ABC system (n-C14:0, periplasm)
   ATP [cytosol] + H2O [cytosol] + 1,2-ditetradecanoyl-sn-glycerol 3-phosphate [cytosol] -> ADP [cytosol] + H+ [cytosol] + 1,2-ditetradecanoyl-sn-glycerol 3-phosphate [periplasm] + Phosphate [cytosol]
   Genes: k141_65_52